Riboflavin metabolism in [Ruminococcus] sp. CAG:382 (metagenomic species pangenome msp_0686)
Subsystem of Gut microbiome atlas model msp_0686, a genome-scale metabolic model of [Ruminococcus] sp. CAG:382 (metagenomic species pangenome msp_0686). It holds 4 reactions.
The model file names no subsystems; reactions are grouped by the subsystem or pathway that their identifiers have in BiGG, VMH, KEGG or MetaCyc, so a group may be only a fragment of its pathway.

1. pyrimidine phosphatase (rxn05039), EC 3.1.3.-
   H2O + 5-Amino-6--5-phosphoribitylaminouracil => Phosphate + H+ + 4--1-D-Ribitylamino-5-aminouracil  (cytosol)

2. ATP:FMN adenylyltransferase (rxn00122), EC 2.7.7.2
   ATP + FMN => PPi + FAD  (cytosol)

3. Riboflavin-5-phosphate phosphohydrolase (acid optimum) (rxn00391), EC 3.1.3.2
   H2O + FMN => Phosphate + H+ + Riboflavin  (cytosol)

4. ATP:riboflavin 5'-phosphotransferase (rxn00392), EC 2.7.1.26
   ATP + Riboflavin => ADP + FMN  (cytosol)